One subsystem of AGORA2 Salmonella enterica subsp enterica serovar Enteritidis str 629164 26, a genome-scale metabolic model of Salmonella enterica subsp enterica serovar Enteritidis str 629164 26, version 2.01: 4 reactions and 3 genes.

1. Dimethylallyltranstransferase, EC 2.5.1.1
   Dimethylallyl diphosphate + Isopentenyl diphosphate => Geranyl diphosphate + Diphosphate  (cytosol)
   Genes: unknown gene and SEEE6426_RS44620 and SEEE6426_RS39660 and unknown gene

2. Geranyltranstransferase, EC 2.5.1.10
   Geranyl diphosphate + Isopentenyl diphosphate => Farnesyl diphosphate + Diphosphate  (cytosol)
   Genes: unknown genes and SEEE6426_RS44620 and SEEE6426_RS39660

3. Farnesyltranstransferase, EC 2.5.1.29
   Farnesyl diphosphate + Isopentenyl diphosphate => 2-trans,6-trans,10-trans-geranylgeranyl diphosphate(3-) + Diphosphate  (cytosol)
   Genes: SEEE6426_RS44620

4. Farnesyltranstransferase (Trans, Trans, Cis-Geranylgeranyl Diphosphate-Generating), EC 2.5.1.-
   Farnesyl diphosphate + Isopentenyl diphosphate => Diphosphate + trans,trans,cis-Geranylgeranyl diphosphate  (cytosol)
   Genes: SEEE6426_RS31900

Genes: SEEE6426_RS44620, SEEE6426_RS39660, SEEE6426_RS31900

Subsystem: Cholesterol metabolism